Propanoate metabolism in Homo sapiens
Subsystem of blankName (saracardoso/Metabolic_Models), a genome-scale metabolic model of Homo sapiens. It holds 21 reactions and 45 genes.

1. MAR00153, EC 6.2.1.17, 6.2.1.1, 3.1.2.2
   ATP + CoA + propanoate -> AMP + PPi + propanoyl-CoA  (cytosol)
   Genes: ACSS3 or ACSS2 or ACSS1
   Evidence: PMID 11013297, 11013297, 10843999, 11150295, 1924964, 2009071, 7341659
   Rhea 20374, 20373; KEGG R00925; MetaNetX MNXR106753, MNXR95222 Closed in the default model.

2. MAR04331, EC 6.2.1.17, 6.2.1.1
   AMP + H+ + propanoyl-CoA -> CoA + propinol adenylate  (cytosol)
   Genes: ACSS3 or ACSS2 or ACSS1
   Evidence: PMID 10843999, 1924964, 2009071, 2884217, 7341659
   KEGG R00926; MetaNetX MNXR105315, MNXR106754 Closed in the default model.

3. MAR08078
   H2O + OAA + propanoyl-CoA -> 2-methylcitrate + CoA + H+  (cytosol)
   Rhea 57493, 57492; KEGG R00931; MetaNetX MNXR101417

4. MAR03800, EC 1.2.7.2
   2-oxobutyrate + CoA + NAD+ -> CO2 + NADH + propanoyl-CoA  (mitochondria)
   Genes: BCKDHB and DLD and DBT and BCKDHA
   Evidence: PMID 2649080, 283398, 3718468, 9381974
   MetaNetX MNXR102133 Closed in the default model.

5. MAR03212, EC 1.3.99.3
   FAD + propanoyl-CoA -> acrylyl-CoA + FADH2  (mitochondria)
   Genes: ACAD10 or ACADM or ACADS or ACAD8 or ACAD9 or ACADSB or ACAD11
   KEGG R00924; MetaNetX MNXR103101 Closed in the default model.

6. MAR03797, EC 6.2.1.17
   AMP + PPi + propanoyl-CoA -> ATP + CoA + propanoate  (mitochondria)
   Genes: ACSS3 or ACSS2 or ACSS1
   Evidence: PMID 10843999, 11150295, 1924964, 2009071, 7341659
   Rhea 20376, 20373; KEGG R00925; MetaNetX MNXR106753, MNXR95222 Closed in the default model.

7. MAR04460, EC 6.2.1.1, 6.2.1.17
   ATP + H+ + propanoate -> PPi + propinol adenylate  (mitochondria)
   Genes: ACSS3 or ACSS2 or ACSS1
   Evidence: PMID 10843999, 1924964, 2009071, 2884217, 7341659
   KEGG R01354; MetaNetX MNXR105322, MNXR106947 Closed in the default model.

8. Formation of 2-Methyl-3-Oxo-Valeryl Coa (MAR11486), EC 2.3.1.9
   2 propanoyl-CoA <-> CoA + 2-Methyl-3-Oxo-Valeryl Coenzyme A  (mitochondria)
   Genes: ACAT1

9. Formation of 2-Methyl-3-Oxo-Valerate (MAR11487)
   H2O + 2-Methyl-3-Oxo-Valeryl Coenzyme A -> CoA + H+ + 2-Methyl-3-Oxo-Valerate  (mitochondria)

10. MAR04105, EC 4.1.1.9
   H+ + malonyl-CoA -> acetyl-CoA + CO2  (cytosol)
   Genes: MLYCD
   Evidence: PMID 101148, 10455107, 15003260, 4180063, 4731972, 5578610, 9869665
   Rhea 18782, 18781; KEGG R00233; MetaNetX MNXR101412 Closed in the default model.

11. MAR04106, EC 4.1.1.9
   H+ + malonyl-CoA -> acetyl-CoA + CO2  (mitochondria)
   Genes: MLYCD
   Evidence: PMID 101148, 10455107, 15003260, 4180063, 4731972, 5578610, 9869665
   Rhea 18782, 18781; KEGG R00233; MetaNetX MNXR101412 Closed in the default model.

12. MAR04107, EC 4.1.1.9
   H+ + malonyl-CoA -> acetyl-CoA + CO2  (peroxisome)
   Genes: MLYCD
   Evidence: PMID 101148, 10455107, 15003260, 4180063, 4731972, 5578610, 9869665
   Rhea 18782, 18781; KEGG R00233; MetaNetX MNXR101412 Closed in the default model.

13. MAR04459, EC 6.2.1.1, 6.2.1.17
   ATP + H+ + propanoate -> PPi + propinol adenylate  (cytosol)
   Genes: ACSS3 or ACSS2 or ACSS1
   Evidence: PMID 10843999, 1924964, 2009071, 2884217, 7341659
   KEGG R01354; MetaNetX MNXR105322, MNXR106947 Closed in the default model.

14. MAR04464, EC 4.1.1.4
   acetoacetate + H+ -> acetone + CO2  (mitochondria)
   Evidence: PMID 4076528, 4624981, 963888
   Rhea 19730, 19729; KEGG R01366; MetaNetX MNXR95442

15. MAR04741, EC 3.1.2.4
   3-hydroxypropionyl-CoA + H2O -> CoA + H+ + hydracrylate  (mitochondria)
   Genes: HIBCH
   Evidence: PMID 10989434, 8188708, 8824301
   KEGG R03158; MetaNetX MNXR94900

16. MAR04497, EC 1.1.1.59
   hydracrylate + NAD+ -> 3-oxopropanoate + H+ + NADH  (mitochondria)
   Genes: DHCR24
   Evidence: PMID 13672942
   KEGG R01608; MetaNetX MNXR94902 Closed in the default model.

17. MAR04282, EC 1.2.1.18, 1.2.1.27
   3-oxopropanoate + CoA + NAD+ -> acetyl-CoA + CO2 + NADH  (mitochondria)
   Genes: ALDH6A1
   Evidence: PMID 10989432, 1527093, 2768248, 4285894
   Rhea 22993, 22992; KEGG R00705; MetaNetX MNXR101665 Closed in the default model.

18. MAR09803
   2 H+ + malonyl-CoA + NADPH -> H2O + NADP+ + 3-oxopropionyl-CoA  (mitochondria)
   KEGG R00744; MetaNetX MNXR102146 Closed in the default model.

19. MAR09804, EC 1.1.1.-
   3-hydroxypropionyl-CoA + NADP+ -> H+ + NADPH + 3-oxopropionyl-CoA  (mitochondria)
   Genes: HSD17B14 or HSD3B7 or DHRS2 or HTATIP2 or RDH10 or MDH1B or RDH12 or CBR4 or CTBP1 or RDH13 or BDH2 or HSD11B1L or SDR9C7 or SDR16C5 or HSD11B2 or SDR42E2 or SDR42E1 or WWOX or AKR1C1 or ADH5 or AKR1B10 or HSD17B11 or AKR1C4 or HSD17B8 or AKR1B15 or RDH14
   KEGG R04919; MetaNetX MNXR100685 Closed in the default model.

20. Acetate Coenzyme A Ligase (ADP-Forming) (MAR11394), EC 6.2.1.13
   ATP + CoA + propanoate -> ADP + Pi + propanoyl-CoA  (cytosol)
   Genes: ACSS2
   Evidence: PMID 10843999
   Rhea 29844, 29843; MetaNetX MNXR95221 Closed in the default model.

21. Formation of 2-Methyl-3-Hydroxy-Valerate (MAR11489)
   H+ + NADH + 2-Methyl-3-Oxo-Valerate <-> NAD+ + 2-Methyl-3-Hydroxy-Valerate  (cytosol)

Genes: ACSS3, ACSS2, ACSS1, ACAD10, ACADM, ACADS, ACAD8, ACAD9, ACADSB, ACAD11, BCKDHB, DLD, DBT, BCKDHA, MLYCD, ALDH6A1, DHCR24, HIBCH, HSD17B14, HSD3B7, DHRS2, HTATIP2, RDH10, MDH1B, RDH12, CBR4, CTBP1, RDH13, BDH2, HSD11B1L, SDR9C7, SDR16C5, HSD11B2, SDR42E2, SDR42E1, WWOX, AKR1C1, ADH5, AKR1B10, HSD17B11, AKR1C4, HSD17B8, AKR1B15, RDH14, ACAT1